One subsystem of Path2Models BMID000000140425, a genome-scale metabolic model of Gramella forsetii (strain KT0803): 10 reactions and 14 genes.
The model assigns no subsystems; reactions are grouped by the KEGG pathway of their KEGG reaction, so a group may be only a fragment of its pathway. Arrows are two-way because the pipeline did not curate directions.

1. D-Ribulose-5-phosphate 3-epimerase, EC 5.1.3.1
   D-xylulose 5-phosphate(2-) ⇌ D-ribulose 5-phosphate(2-)  (intracellular)
   Genes: GFO_0377 or MetaCyc_GI79_377_MONOMER

2. ATP:D-ribulose 5-phosphotransferase, EC 2.7.1.16, 2.7.1.47
   H(+) + D-ribulose 5-phosphate(2-) + ADP ⇌ ATP + D-Ribulose  (intracellular)
   Genes: GFO_0697

3. L-Arabinose aldose-ketose-isomerase, EC 5.3.1.4
   L-arabinopyranose ⇌ L-Ribulose  (intracellular)
   Genes: GFO_0699

4. ATP:L-ribulose 5-phosphotransferase, EC 2.7.1.16
   H(+) + ADP + L-ribulose 5-phosphate(2-) ⇌ L-Ribulose + ATP  (intracellular)
   Genes: GFO_0697

5. L-ribulose-5-phosphate 4-epimerase, EC 5.1.3.4
   D-xylulose 5-phosphate(2-) ⇌ L-ribulose 5-phosphate(2-)  (intracellular)
   Genes: GFO_0698 or MetaCyc_GI79_698_MONOMER

6. D-altronate hydro-lyase (2-dehydro-3-deoxy-D-gluconate-forming), EC 4.2.1.7
   H2O + 2-dehydro-3-deoxy-D-gluconate ⇌ D-altronate  (intracellular)
   Genes: GFO_1706 or MetaCyc_GI79_1706_MONOMER

7. D-Altronate:NAD+ 3-oxidoreductase, EC 1.1.1.57, 1.1.1.58
   H(+) + NADH(2-) + D-Tagaturonate ⇌ D-altronate + NAD(+)  (intracellular)
   Genes: GFO_1705

8. UDP-glucose:NAD+ 6-oxidoreductase, EC 1.1.1.22
   H2O + UDP-D-glucose(2-) + 2 NAD(+) ⇌ 3 H(+) + 2 NADH(2-) + UDP-alpha-D-glucuronate(3-)  (intracellular)
   Genes: GFO_2038 or MetaCyc_GI79_2039_MONOMER or MetaCyc_GI79_2038_MONOMER

9. 2,5-dioxopentanoate:NADP+ 5-oxidoreductase, EC 1.2.1.-, 1.2.1.26, 1.2.1.3
   H2O + NADP(+) + 2,5-dioxopentanoate ⇌ 2 H(+) + 2-oxoglutarate + NADPH  (intracellular)
   Genes: GFO_3401

10. UTP:alpha-D-glucose-1-phosphate uridylyltransferase, EC 2.7.7.9
   H(+) + diphosphate(3-) + UDP-D-glucose(2-) ⇌ H(+) + UTP (3-) + alpha-D-glucose 1-phosphate(2-)  (intracellular)
   Genes: MetaCyc_GI79_2036_MONOMER

Subsystem: Pentose and glucuronate interconversions